Fatty acid degradation - Acinetobacter baumannii BJAB07104
KEGG pathway abj00071
Organism: Acinetobacter baumannii BJAB07104 (Prokaryotes > Bacteria > other Gammaproteobacteria > Acinetobacter)
Derived from the reference map by orthology, which does not show that the pathway is active here.
Class: Metabolism > Lipid metabolism

beta-Oxidation (module M00087, complete in this genome):
1. Palmitoyl-CoA => trans-Hexadec-2-enoyl-CoA. Palmitoyl-CoA + FAD <=> trans-Hexadec-2-enoyl-CoA + FADH2 (R01279, EC 1.3.8.7, 1.3.8.8, 1.3.99.-). Catalysed by acyl-CoA dehydrogenase: BJAB07104_01755, BJAB07104_01794, BJAB07104_02086, BJAB07104_03300; long-chain-acyl-CoA dehydrogenase: BJAB07104_02634, BJAB07104_03338; acyl-CoA dehydrogenase: BJAB07104_02690.
2. trans-Hexadec-2-enoyl-CoA <=> (S)-3-Hydroxyhexadecanoyl-CoA. (S)-3-Hydroxyhexadecanoyl-CoA <=> trans-Hexadec-2-enoyl-CoA + H2O (R04738, EC 4.2.1.17). Catalysed by enoyl-CoA hydratase: BJAB07104_00142, BJAB07104_01505, BJAB07104_02366; 3-hydroxyacyl-CoA dehydrogenase / enoyl-CoA hydratase / 3-hydroxybutyryl-CoA epimerase: BJAB07104_03189; 3-hydroxyacyl-CoA dehydrogenase / enoyl-CoA hydratase / 3-hydroxybutyryl-CoA epimerase / enoyl-CoA isomerase: BJAB07104_00365.
3. (S)-3-Hydroxyhexadecanoyl-CoA <=> 3-Oxopalmitoyl-CoA. (S)-3-Hydroxyhexadecanoyl-CoA + NAD+ <=> 3-Oxopalmitoyl-CoA + NADH + H+ (R04737, EC 1.1.1.35). Catalysed by 3-hydroxyacyl-CoA dehydrogenase / enoyl-CoA hydratase / 3-hydroxybutyryl-CoA epimerase: BJAB07104_03189; 3-hydroxyacyl-CoA dehydrogenase / enoyl-CoA hydratase / 3-hydroxybutyryl-CoA epimerase / enoyl-CoA isomerase: BJAB07104_00365.
4. 3-Oxopalmitoyl-CoA <=> Tetradecanoyl-CoA + Acetyl-CoA. Tetradecanoyl-CoA + Acetyl-CoA <=> CoA + 3-Oxopalmitoyl-CoA (R03991, EC 2.3.1.16). Catalysed by acetyl-CoA acyltransferase: BJAB07104_00364.
5. Tetradecanoyl-CoA => trans-Tetradec-2-enoyl-CoA. Tetradecanoyl-CoA + FAD <=> trans-Tetradec-2-enoyl-CoA + FADH2 (R03990, EC 1.3.8.7, 1.3.8.8, 1.3.99.-). Catalysed by acyl-CoA dehydrogenase: BJAB07104_01755, BJAB07104_01794, BJAB07104_02086, BJAB07104_03300; long-chain-acyl-CoA dehydrogenase: BJAB07104_02634, BJAB07104_03338; acyl-CoA dehydrogenase: BJAB07104_02690.
6. trans-Tetradec-2-enoyl-CoA <=> (S)-3-Hydroxytetradecanoyl-CoA. (S)-3-Hydroxytetradecanoyl-CoA <=> trans-Tetradec-2-enoyl-CoA + H2O (R04740, EC 4.2.1.17). Catalysed by enoyl-CoA hydratase: BJAB07104_00142, BJAB07104_01505, BJAB07104_02366; 3-hydroxyacyl-CoA dehydrogenase / enoyl-CoA hydratase / 3-hydroxybutyryl-CoA epimerase: BJAB07104_03189; 3-hydroxyacyl-CoA dehydrogenase / enoyl-CoA hydratase / 3-hydroxybutyryl-CoA epimerase / enoyl-CoA isomerase: BJAB07104_00365.
7. (S)-3-Hydroxytetradecanoyl-CoA <=> 3-Oxotetradecanoyl-CoA. (S)-3-Hydroxytetradecanoyl-CoA + NAD+ <=> 3-Oxotetradecanoyl-CoA + NADH (R04739, EC 1.1.1.35). Catalysed by 3-hydroxyacyl-CoA dehydrogenase / enoyl-CoA hydratase / 3-hydroxybutyryl-CoA epimerase: BJAB07104_03189; 3-hydroxyacyl-CoA dehydrogenase / enoyl-CoA hydratase / 3-hydroxybutyryl-CoA epimerase / enoyl-CoA isomerase: BJAB07104_00365.
8. 3-Oxotetradecanoyl-CoA <=> Lauroyl-CoA + Acetyl-CoA. Lauroyl-CoA + Acetyl-CoA <=> CoA + 3-Oxotetradecanoyl-CoA (R03858, EC 2.3.1.16). Catalysed by acetyl-CoA acyltransferase: BJAB07104_00364.
9. Lauroyl-CoA => 2-trans-Dodecenoyl-CoA. Lauroyl-CoA + FAD <=> 2-trans-Dodecenoyl-CoA + FADH2 (R03857, EC 1.3.8.7, 1.3.8.8, 1.3.99.-). Catalysed by acyl-CoA dehydrogenase: BJAB07104_01755, BJAB07104_01794, BJAB07104_02086, BJAB07104_03300; long-chain-acyl-CoA dehydrogenase: BJAB07104_02634, BJAB07104_03338; acyl-CoA dehydrogenase: BJAB07104_02690.
10. 2-trans-Dodecenoyl-CoA <=> (S)-3-Hydroxydodecanoyl-CoA. (S)-3-Hydroxydodecanoyl-CoA <=> 2-trans-Dodecenoyl-CoA + H2O (R04170, EC 4.2.1.17). Catalysed by enoyl-CoA hydratase: BJAB07104_00142, BJAB07104_01505, BJAB07104_02366; 3-hydroxyacyl-CoA dehydrogenase / enoyl-CoA hydratase / 3-hydroxybutyryl-CoA epimerase: BJAB07104_03189; 3-hydroxyacyl-CoA dehydrogenase / enoyl-CoA hydratase / 3-hydroxybutyryl-CoA epimerase / enoyl-CoA isomerase: BJAB07104_00365.
11. (S)-3-Hydroxydodecanoyl-CoA <=> 3-Oxododecanoyl-CoA. (S)-3-Hydroxydodecanoyl-CoA + NAD+ <=> 3-Oxododecanoyl-CoA + NADH + H+ (R04741, EC 1.1.1.35). Catalysed by 3-hydroxyacyl-CoA dehydrogenase / enoyl-CoA hydratase / 3-hydroxybutyryl-CoA epimerase: BJAB07104_03189; 3-hydroxyacyl-CoA dehydrogenase / enoyl-CoA hydratase / 3-hydroxybutyryl-CoA epimerase / enoyl-CoA isomerase: BJAB07104_00365.
12. 3-Oxododecanoyl-CoA <=> Decanoyl-CoA + Acetyl-CoA. Decanoyl-CoA + Acetyl-CoA <=> CoA + 3-Oxododecanoyl-CoA (R04742, EC 2.3.1.16). Catalysed by acetyl-CoA acyltransferase: BJAB07104_00364.
13. Decanoyl-CoA => trans-Dec-2-enoyl-CoA. Decanoyl-CoA + FAD <=> trans-Dec-2-enoyl-CoA + FADH2 (R04754, EC 1.3.8.7, 1.3.8.8, 1.3.99.-). Catalysed by acyl-CoA dehydrogenase: BJAB07104_01755, BJAB07104_01794, BJAB07104_02086, BJAB07104_03300; long-chain-acyl-CoA dehydrogenase: BJAB07104_02634, BJAB07104_03338; acyl-CoA dehydrogenase: BJAB07104_02690.
14. trans-Dec-2-enoyl-CoA <=> (S)-Hydroxydecanoyl-CoA. (S)-Hydroxydecanoyl-CoA <=> trans-Dec-2-enoyl-CoA + H2O (R04744, EC 4.2.1.17). Catalysed by enoyl-CoA hydratase: BJAB07104_00142, BJAB07104_01505, BJAB07104_02366; 3-hydroxyacyl-CoA dehydrogenase / enoyl-CoA hydratase / 3-hydroxybutyryl-CoA epimerase: BJAB07104_03189; 3-hydroxyacyl-CoA dehydrogenase / enoyl-CoA hydratase / 3-hydroxybutyryl-CoA epimerase / enoyl-CoA isomerase: BJAB07104_00365.
15. (S)-Hydroxydecanoyl-CoA <=> 3-Oxodecanoyl-CoA. Reaction R04743. No gene is listed for this step.
16. 3-Oxodecanoyl-CoA <=> Octanoyl-CoA + Acetyl-CoA. Octanoyl-CoA + Acetyl-CoA <=> CoA + 3-Oxodecanoyl-CoA (R03778, EC 2.3.1.16). Catalysed by acetyl-CoA acyltransferase: BJAB07104_00364.
17. Octanoyl-CoA => trans-Oct-2-enoyl-CoA. Octanoyl-CoA + FAD <=> trans-Oct-2-enoyl-CoA + FADH2 (R03777, EC 1.3.8.7, 1.3.8.8, 1.3.99.-). Catalysed by acyl-CoA dehydrogenase: BJAB07104_01755, BJAB07104_01794, BJAB07104_02086, BJAB07104_03300; long-chain-acyl-CoA dehydrogenase: BJAB07104_02634, BJAB07104_03338; acyl-CoA dehydrogenase: BJAB07104_02690.
18. trans-Oct-2-enoyl-CoA <=> (S)-3-Hydroxyoctanoyl-CoA. (S)-3-Hydroxyoctanoyl-CoA <=> trans-Oct-2-enoyl-CoA + H2O (R04746, EC 4.2.1.17). Catalysed by enoyl-CoA hydratase: BJAB07104_00142, BJAB07104_01505, BJAB07104_02366; 3-hydroxyacyl-CoA dehydrogenase / enoyl-CoA hydratase / 3-hydroxybutyryl-CoA epimerase: BJAB07104_03189; 3-hydroxyacyl-CoA dehydrogenase / enoyl-CoA hydratase / 3-hydroxybutyryl-CoA epimerase / enoyl-CoA isomerase: BJAB07104_00365.
19. (S)-3-Hydroxyoctanoyl-CoA <=> 3-Oxooctanoyl-CoA. (S)-3-Hydroxyoctanoyl-CoA + NAD+ <=> 3-Oxooctanoyl-CoA + NADH + H+ (R04745, EC 1.1.1.35). Catalysed by 3-hydroxyacyl-CoA dehydrogenase / enoyl-CoA hydratase / 3-hydroxybutyryl-CoA epimerase: BJAB07104_03189; 3-hydroxyacyl-CoA dehydrogenase / enoyl-CoA hydratase / 3-hydroxybutyryl-CoA epimerase / enoyl-CoA isomerase: BJAB07104_00365.
20. 3-Oxooctanoyl-CoA <=> Hexanoyl-CoA + Acetyl-CoA. Hexanoyl-CoA + Acetyl-CoA <=> CoA + 3-Oxooctanoyl-CoA (R04747, EC 2.3.1.16). Catalysed by acetyl-CoA acyltransferase: BJAB07104_00364.
21. Hexanoyl-CoA => trans-Hex-2-enoyl-CoA. Hexanoyl-CoA + FAD <=> trans-Hex-2-enoyl-CoA + FADH2 (R04751, EC 1.3.8.1, 1.3.8.7, 1.3.8.8, 1.3.99.-). Catalysed by butyryl-CoA dehydrogenase: BJAB07104_00141; acyl-CoA dehydrogenase: BJAB07104_01755, BJAB07104_01794, BJAB07104_02086, BJAB07104_03300; long-chain-acyl-CoA dehydrogenase: BJAB07104_02634, BJAB07104_03338; acyl-CoA dehydrogenase: BJAB07104_02690.
22. trans-Hex-2-enoyl-CoA <=> (S)-Hydroxyhexanoyl-CoA. (S)-Hydroxyhexanoyl-CoA <=> trans-Hex-2-enoyl-CoA + H2O (R04749, EC 4.2.1.17). Catalysed by enoyl-CoA hydratase: BJAB07104_00142, BJAB07104_01505, BJAB07104_02366; 3-hydroxyacyl-CoA dehydrogenase / enoyl-CoA hydratase / 3-hydroxybutyryl-CoA epimerase: BJAB07104_03189; 3-hydroxyacyl-CoA dehydrogenase / enoyl-CoA hydratase / 3-hydroxybutyryl-CoA epimerase / enoyl-CoA isomerase: BJAB07104_00365.
23. (S)-Hydroxyhexanoyl-CoA <=> 3-Oxohexanoyl-CoA. (S)-Hydroxyhexanoyl-CoA + NAD+ <=> 3-Oxohexanoyl-CoA + NADH + H+ (R04748, EC 1.1.1.35). Catalysed by 3-hydroxyacyl-CoA dehydrogenase / enoyl-CoA hydratase / 3-hydroxybutyryl-CoA epimerase: BJAB07104_03189; 3-hydroxyacyl-CoA dehydrogenase / enoyl-CoA hydratase / 3-hydroxybutyryl-CoA epimerase / enoyl-CoA isomerase: BJAB07104_00365.
24. 3-Oxohexanoyl-CoA <=> Butanoyl-CoA + Acetyl-CoA. Acetyl-CoA + Butanoyl-CoA <=> CoA + 3-Oxohexanoyl-CoA (R01177, EC 2.3.1.16, 2.3.1.9). Catalysed by acetyl-CoA C-acetyltransferase: BJAB07104_01984, BJAB07104_02412, BJAB07104_03178, BJAB07104_03188; acetyl-CoA acyltransferase: BJAB07104_00364.
25. Butanoyl-CoA => Crotonoyl-CoA. Butanoyl-CoA + FAD <=> FADH2 + Crotonoyl-CoA (R01175, EC 1.3.8.1, 1.3.8.7, 1.3.99.-). Catalysed by butyryl-CoA dehydrogenase: BJAB07104_00141; acyl-CoA dehydrogenase: BJAB07104_01755, BJAB07104_01794, BJAB07104_02086, BJAB07104_03300; acyl-CoA dehydrogenase: BJAB07104_02690.
26. Crotonoyl-CoA <=> (S)-3-Hydroxybutanoyl-CoA. (S)-3-Hydroxybutanoyl-CoA <=> Crotonoyl-CoA + H2O (R03026, EC 4.2.1.17). Catalysed by enoyl-CoA hydratase: BJAB07104_00142, BJAB07104_01505, BJAB07104_02366; 3-hydroxyacyl-CoA dehydrogenase / enoyl-CoA hydratase / 3-hydroxybutyryl-CoA epimerase: BJAB07104_03189; 3-hydroxyacyl-CoA dehydrogenase / enoyl-CoA hydratase / 3-hydroxybutyryl-CoA epimerase / enoyl-CoA isomerase: BJAB07104_00365.
27. (S)-3-Hydroxybutanoyl-CoA <=> Acetoacetyl-CoA. (S)-3-Hydroxybutanoyl-CoA + NAD+ <=> Acetoacetyl-CoA + NADH + H+ (R01975, EC 1.1.1.35). Catalysed by 3-hydroxyacyl-CoA dehydrogenase / enoyl-CoA hydratase / 3-hydroxybutyryl-CoA epimerase: BJAB07104_03189; 3-hydroxyacyl-CoA dehydrogenase / enoyl-CoA hydratase / 3-hydroxybutyryl-CoA epimerase / enoyl-CoA isomerase: BJAB07104_00365.
28. Acetoacetyl-CoA <=> Acetyl-CoA. 2 Acetyl-CoA <=> CoA + Acetoacetyl-CoA (R00238, EC 2.3.1.16, 2.3.1.9). Catalysed by acetyl-CoA C-acetyltransferase: BJAB07104_01984, BJAB07104_02412, BJAB07104_03178, BJAB07104_03188; acetyl-CoA acyltransferase: BJAB07104_00364.

Further reactions:
- Hexadecanoic acid <=> Palmitoyl-CoA. ATP + Hexadecanoic acid + CoA <=> AMP + Palmitoyl-CoA + Diphosphate (R01280, EC 6.2.1.3). Catalysed by long-chain-fatty-acid---CoA ligase: BJAB07104_00230.
- (S)-3-Hydroxybutanoyl-CoA <=> (R)-3-Hydroxybutanoyl-CoA (R03276, EC 5.1.2.3). Catalysed by 3-hydroxyacyl-CoA dehydrogenase / enoyl-CoA hydratase / 3-hydroxybutyryl-CoA epimerase: BJAB07104_03189; 3-hydroxyacyl-CoA dehydrogenase / enoyl-CoA hydratase / 3-hydroxybutyryl-CoA epimerase / enoyl-CoA isomerase: BJAB07104_00365.
- Glutaryl-CoA => Crotonoyl-CoA. Glutaryl-CoA + FAD <=> FADH2 + Crotonoyl-CoA + CO2 (R02487, EC 1.3.8.6). Catalysed by glutaryl-CoA dehydrogenase: BJAB07104_00712.
- cis,cis-3,6-Dodecadienoyl-CoA <=> trans,cis-Lauro-2,6-dienoyl-CoA (R04756, EC 5.3.3.8). Catalysed by 3-hydroxyacyl-CoA dehydrogenase / enoyl-CoA hydratase / 3-hydroxybutyryl-CoA epimerase / enoyl-CoA isomerase: BJAB07104_00365.
- Primary alcohol <=> Aldehyde. Primary alcohol + NAD+ <=> Aldehyde + NADH + H+ (R00623, EC 1.1.1.1). Catalysed by S-(hydroxymethyl)glutathione dehydrogenase / alcohol dehydrogenase: BJAB07104_01941; alcohol dehydrogenase: BJAB07104_02455.
- Aldehyde <=> Fatty acid. Aldehyde + NAD+ + H2O <=> Fatty acid + NADH + H+ (R00631, EC 1.2.1.3). Catalysed by aldehyde dehydrogenase (NAD+): BJAB07104_02767.
- Fatty acid => omega-Hydroxy fatty acid. Fatty acid + Oxygen + 2 Reduced rubredoxin + 2 H+ <=> omega-Hydroxy fatty acid + 2 Oxidized rubredoxin + H2O (R01347, EC 1.14.15.3). Catalysed by alkane 1-monooxygenase: BJAB07104_02087.
- Oxidized rubredoxin => Reduced rubredoxin. 2 Reduced rubredoxin + NAD+ + H+ <=> 2 Oxidized rubredoxin + NADH (R02000, EC 1.18.1.1, 1.18.1.3). Catalysed by 3-phenylpropionate/trans-cinnamate dioxygenase ferredoxin reductase component: BJAB07104_01046; rubredoxin---NAD+ reductase: BJAB07104_01092, BJAB07104_02766.
- Reduced rubredoxin + Alkane => Primary alcohol + Oxidized rubredoxin. Alkane + 2 Reduced rubredoxin + Oxygen + 2 H+ <=> 2 Oxidized rubredoxin + Primary alcohol + H2O (R02281, EC 1.14.15.3). Catalysed by alkane 1-monooxygenase: BJAB07104_02087.

Modules complete in this genome:
- beta-Oxidation, acyl-CoA synthesis (M00086)
- beta-Oxidation (M00087)
